AGORA2 Helicobacter pylori Puno120: N-glycan degradation
Organism: Helicobacter pylori Puno120
3 reactions and 3 genes.
Reactions are grouped by the subsystem they have in other AGORA2 strains.

1. CMP-N-acetylneuraminate:alpha-N-acetylneuraminyl-2,3-beta-D-galactoside alpha-2,8-N-acetylneuraminyltransferase
   CMP-N-acetyl-beta-neuraminate(2-) + alpha-N-acetylneuraminosyl-(2->3)-beta-D-galactosyl-(1->4)-beta-D-glucosylceramide(1-) <-> CMP + GD3 + H+  (cytoplasm)
   Genes: HPPN120_RS04405

2. CMP-N-acetylneuraminate:alpha-N-acetylneuraminyl-2,3-beta-D-galactoside alpha-2,8-N-acetylneuraminyltransferase
   alpha-N-Acetylneuraminyl-2,3-beta-D-galactosyl-R + CMP-N-acetyl-beta-neuraminate(2-) <-> alpha-N-Acetylneuraminyl-2,8-alpha-N-acetylneuraminyl-2,3-beta-D- galactosyl-R + CMP + H+  (cytoplasm)
   Genes: HPPN120_RS04405

3. UDP-alpha-D-galactose:D-galactosyl-(1->4)-beta-D-glucosyl-R 3-beta-galactosyltransferase
   D-Galactosyl-1,4-beta-D-glucosyl-R + UDP-D-galactose(2-) <-> D-Galactosyl-1,3-beta-D-galactosyl-1,4-beta-D-glucosyl-R + H+ + UDP  (cytoplasm)
   Genes: WP_001142206.1 or HPPN120_RS04120